A KEGG organism pathway
Organism: Bacillus thuringiensis serovar thuringiensis IS5056 (Prokaryotes > Bacteria > Bacilli > Bacillus)
The steps and any description are KEGG's general ones. This genome's genes are matched to them by orthology.
Only part of this genome's gene assignments is listed here.

Interactions and regulation (reference wiring, genes placed by orthology)
H175_ch0954 [cheR] activates and inhibits H175_ch0482 [mcp]/H175_ch5180 [mcp] by methylation.
H175_ch0482 [mcp]/H175_ch5180 [mcp] activates H175_ch1578 [cheA].
The complex of H175_ch1579 [fliN] + H175_ch1595 [fliG] acts indirectly on the complex of H175_ch1575 [motA]/H175_ch4605 [motA] + H175_ch1576 [motB]/H175_ch4604 [motB].
D-Ribose activates H175_ch0598 [rbsB].

Genes
H175_ch0954: Chemotaxis protein methyltransferase CheR [K00575; EC 2.1.1.80]
H175_ch1595: Flagellar motor switch protein FliG [K02410]
H175_ch1579: Flagellar motor switch protein FliN [K02417]
H175_ch1575: Flagellar motor rotation protein MotA [K02556]
H175_ch4605: Flagellar motor rotation protein MotA [K02556]
H175_ch1576: Flagellar motor rotation protein MotB [K02557]
H175_ch4604: Flagellar motor rotation protein MotB [K02557]
H175_ch0482: methyl-accepting chemotaxis protein [K03406]
H175_ch5180: methyl-accepting chemotaxis protein [K03406]
H175_ch1578: Signal transduction histidine kinase CheA [K03407; EC 2.7.13.3]
H175_ch0598: Ribose ABC transport system, periplasmic ribose-binding protein RbsB [K10439]

The pathway described above: Bacterial chemotaxis - Bacillus thuringiensis serovar thuringiensis IS5056
KEGG pathway btht02030
Class: Cellular Processes > Cell motility

Chemotaxis is the process by which cells sense chemical gradients in their environment and then move towards more favorable conditions. In chemotaxis, events at the receptors control autophosphorylation of the CheA histidine kinase, and the phosphohistidine is the substrate for the response regulator CheY, which catalyzes the transfer of the phosphoryl group to a conserved aspartate. The resulting CheY-P can interact with the switch mechanism in the motor. This interaction causes a change in behavior, such as in direction or speed of rotation of flagella.
